KBase model GCF_000283595.1: Porphyrin and chlorophyll metabolism
Organism: Rickettsia japonica YH
19 reactions and 7 genes.
The model file names no subsystems; reactions are grouped by the subsystem or pathway that their identifiers have in BiGG, VMH, KEGG or MetaCyc, so a group may be only a fragment of its pathway.

- 4 H+ + UroporphyrinogenI ⇌ 4 CO2 + CoproporphyrinogenI in the cytosol. Uroporphyrinogen I carboxy-lyase (EC 4.1.1.37), encoded by hemE. KEGG R04972.
- ATP + L-Glutamate + tRNA-Glu → PPi + AMP + H+ + L-Glutamyl-tRNA-Glu in the cytosol. L-Glutamate:tRNA(Glu) ligase (AMP-forming) (EC 6.1.1.17, 6.1.1.24), encoded by gltX. KEGG R05578.
- 2 5-Aminolevulinate → 2 H2O + H+ + Porphobilinogen in the cytosol. 5-aminolevulinate hydro-lyase (adding 5-aminolevulinate and cyclizing; porphobilinogen-forming) (EC 4.2.1.24), encoded by hemB. KEGG R00036.
- H2O + 4 Porphobilinogen → 4 NH3 + Hydroxymethylbilane in the cytosol. porphobilinogen:(4-[2-carboxyethyl]-3-[carboxymethyl]pyrrol-2-yl)methyltransferase (hydrolysing) (EC 2.5.1.61, 4.3.1.8), encoded by hemC. KEGG R00084.
- Hydroxymethylbilane → H2O + UroporphyrinogenIII in the cytosol. Hydroxymethylbilane hydro-lyase(cyclizing) (EC 4.2.1.75), no gene assigned. KEGG R03165.
- 4 H+ + UroporphyrinogenIII ⇌ 4 CO2 + CoproporphyrinogenIII in the cytosol. Uroporphyrinogen-III carboxy-lyase (EC 4.1.1.37), encoded by hemE. KEGG R03197.
- O2 + 2 H+ + CoproporphyrinogenIII ⇌ 2 H2O + 2 CO2 + ProtoporphyrinogenIX in the cytosol. Coproporphyrinogen:oxygen oxidoreductase(decarboxylating) (EC 1.3.3.3), encoded by hemF. KEGG R03220.
- 2 S-Adenosyl-L-methionine + UroporphyrinogenIII → 2 S-Adenosyl-homocysteine + H+ + Precorrin 2 in the cytosol. S-Adenosyl-L-methionine:uroporphyrin-III C-methyltransferase (EC 2.1.1.107), no gene assigned. KEGG R03194.
- NAD + Precorrin 2 → NADH + 2 H+ + Sirohydrochlorin in the cytosol. S-Adenosyl-L-methionine:uroporphyrin-III C-methyltransferase (EC 1.3.1.76), no gene assigned. KEGG R03947.
- Sirohydrochlorin + Fe2+ → 2 H+ + Siroheme in the cytosol. S-Adenosyl-L-methionine:uroporphyrin-III C-methyltransferase (EC 4.99.1.4), no gene assigned. KEGG R02864.
- 2 H2O + 4 fe3 → O2 + 4 H+ + 4 Fe2+ in the cytosol. Fe(II):oxygen oxidoreductase (EC 1.16.3.1), no gene assigned. KEGG R00078.
- Protoporphyrin + Fe2+ ⇌ Heme + 2 H+ in the cytosol. protoheme ferro-lyase (protoporphyrin-forming) (EC 4.99.1.1), encoded by hemH. KEGG R00310.
- H2O + Heme + Farnesyldiphosphate ⇌ PPi + H+ + hemeO in the cytosol. protoheme IX farnesyltransferase (EC 2.5.1.-), encoded by cyoE. KEGG R07411.
- ATP + H+ + Cobinamide → Triphosphate + Adenosyl cobinamide in the cytosol. ATP:cobinamide Cobeta-adenosyltransferase (EC 2.5.1.17), no gene assigned. KEGG R07268.
- ATP + Adenosyl cobinamide → ADP + H+ + Adenosyl cobinamide phosphate in the cytosol. Adenosyl cobinamide kinase (EC 2.7.1.156), no gene assigned. KEGG R05221.
- GTP + Adenosyl cobinamide phosphate → PPi + H+ + Adenosylcobinamide-GDP in the cytosol. Adenosyl cobinamide phosphate guanyltransferase (EC 2.7.7.62), no gene assigned. KEGG R05222.
- alpha-Ribazole + Adenosylcobinamide-GDP → H+ + GMP + Calomide in the cytosol. Adenosylcobalamin 5'-phosphate synthase (EC 2.7.8.26), no gene assigned. KEGG R05223.
- Nicotinate ribonucleotide + Dimethylbenzimidazole → H+ + Niacin + alpha-Ribazole 5'-phosphate in the cytosol. Nicotinate-nucleotide:dimethylbenzimidazole phospho-D-ribosyltransferase (EC 2.4.2.21), no gene assigned. KEGG R04148.
- H2O + alpha-Ribazole 5'-phosphate → Phosphate + alpha-Ribazole in the cytosol. alpha-ribazole 5-phosphate phosphatase (EC 3.1.3.73), no gene assigned. KEGG R04594.

Genes: hemE, hemC, gltX, hemB, cyoE, hemF, hemH